ModelinRefCondition_C04051 (SystemsBioinformatics/cbmpy): Pentose phosphate pathway
Organism: an organism or community that the file does not name
12 reactions.
The model file names no subsystems; reactions are grouped by the subsystem or pathway that their identifiers have in BiGG, VMH, KEGG or MetaCyc, so a group may be only a fragment of its pathway.

1. beta-D-Glucose-6-phosphate_NADP+ 1-oxoreductase, EC 1.1.1.363, 1.1.1.49
   D-Glucose 6-phosphate + Nicotinamide adenine dinucleotide phosphate → H+ + Nicotinamide adenine dinucleotide phosphate - reduced + 6-phospho-D-glucono-1,5-lactone  (cytosol)

2. 6-phosphogluconolactonase, EC 3.1.1.31
   H2O + 6-phospho-D-glucono-1,5-lactone → H+ + 6-Phospho-D-gluconate  (cytosol)

3. phosphogluconate dehydrogenase, EC 1.1.1.351, 1.1.1.44
   Nicotinamide adenine dinucleotide phosphate + 6-Phospho-D-gluconate → CO2 + Nicotinamide adenine dinucleotide phosphate - reduced + D-Ribulose 5-phosphate  (cytosol)

4. ribose-5-phosphate isomerase, EC 5.3.1.6
   alpha-D-Ribose 5-phosphate ⇌ D-Ribulose 5-phosphate  (cytosol)

5. ribulose 5-phosphate 3-epimerase, EC 5.1.3.1
   D-Ribulose 5-phosphate ⇌ D-Xylulose 5-phosphate  (cytosol)

6. transketolase, EC 2.2.1.1
   alpha-D-Ribose 5-phosphate + D-Xylulose 5-phosphate ⇌ Glyceraldehyde 3-phosphate + Sedoheptulose 7-phosphate  (cytosol)

7. transaldolase, EC 2.2.1.2
   Glyceraldehyde 3-phosphate + Sedoheptulose 7-phosphate ⇌ D-Erythrose 4-phosphate + D-Fructose 6-phosphate  (cytosol)

8. Sedoheptulose 1,7-bisphosphate D-glyceraldehyde-3-phosphate-lyase, EC 4.1.2, 4.1.2.13
   Sedoheptulose 1,7-bisphosphate ⇌ D-Erythrose 4-phosphate + Dihydroxyacetone phosphate  (cytosol)

9. transketolase(2), EC 2.2.1.1
   D-Erythrose 4-phosphate + D-Xylulose 5-phosphate ⇌ Glyceraldehyde 3-phosphate + D-Fructose 6-phosphate  (cytosol)

10. phosphofructokinase (s7p), EC 2.7.1, 2.7.1.11
   ATP + Sedoheptulose 7-phosphate → ADP + H+ + Sedoheptulose 1,7-bisphosphate  (cytosol)

11. sedoheptulose-bisphosphatase, EC 3.1.3.11, 3.1.3.37
   H2O + Sedoheptulose 1,7-bisphosphate → Phosphate + Sedoheptulose 7-phosphate  (cytosol)

12. glucose 6-phosphate dehydrogenase
   D-Glucose 6-phosphate + Nicotinamide adenine dinucleotide phosphate → H+ + Nicotinamide adenine dinucleotide phosphate - reduced + 6-phospho-D-glucono-1,5-lactone  (cytosol)